Galactose metabolism in Bacteroides stercoris
Subsystem of Bacteroides_stercoris (ChildrenGutMicrobialGEMs), a genome-scale metabolic model of Bacteroides stercoris. It holds 11 reactions.

1. ATP:D-tagatose-6-phosphate 1-phosphotransferase, EC 2.7.1.11
   ATP + D-Tagatose 6-phosphate <=> ADP + D-Tagatose 1,6-biphosphate  (cyrosol)

2. UDPglucose 4-epimerase, EC 5.1.3.2
   UDP-glucose <=> UDP-galactose  (cyrosol)

3. UDP-D-galactopyranose furanomutase, EC 5.4.99.9
   UDP-galactose <=> UDP-D-galacto-1,4-furanose  (cyrosol)

4. rxn03838, EC 3.2.1.22
   H2O + Manninotriose => Melibiose + Galactose  (cyrosol)

5. ATP:D-galactose 1-phosphotransferase, EC 2.7.1.6
   ATP + Galactose <=> ADP + D-Galactose 1-phosphate  (cyrosol)

6. UTP:alpha-D-hexose-1-phosphate uridylyltransferase, EC 2.7.7.10
   D-Galactose 1-phosphate + UTP => PPi + UDP-galactose  (cyrosol)
   Genes: unknown gene

7. UDPglucose:alpha-D-galactose-1-phosphate uridylyltransferase, EC 2.7.7.12
   D-Galactose 1-phosphate + UDP-glucose => Glucose-1-phosphate + UDP-galactose  (cyrosol)
   Genes: unknown gene

8. alpha-D-Glucoside glucohydrolase, EC 3.2.1.20
   H2O + Melibiose <=> D-Glucose + Galactose  (cyrosol)

9. a-galactosidase (stachyose), EC 3.2.1.22
   H2O + Stachyose => Melitose + Galactose  (cyrosol)

10. Raffinose fructohydrolase, EC 3.2.1.26
   H2O + Melitose => Melibiose + D-Fructose  (cyrosol)

11. Raffinose galactohydrolase, EC 3.2.1.22
   H2O + Melitose => Galactose + Sucrose  (cyrosol)